m9-EX_ac_e3.33Context_Model (extrevaro/e-merlin): Oxidative Phosphorylation
Organism: Escherichia coli str. K-12 substr. MG1655
33 reactions and 83 genes.
The model file names no subsystems; reactions are grouped by the subsystem or pathway that their identifiers have in BiGG, VMH, KEGG or MetaCyc, so a group may be only a fragment of its pathway.

reaction | equation | compartment | EC | gene rule | PMID
ATP synthase (four protons for one ATP) (periplasm) | ADP C10H12N5O10P2 [cytosol] + 4 H+ [periplasm] + Phosphate [cytosol] <-> ATP C10H12N5O13P3 [cytosol] + H2O [cytosol] + 3 H+ [cytosol] | several | 3.6.3.14 | (atpC [b3731] and atpD [b3732] and atpG [b3733] and atpA [b3734] and atpH [b3735] and atpF [b3736] and atpE [b3737] and atpB [b3738]) or (atpC [b3731] and atpD [b3732] and atpG [b3733] and atpA [b3734] and atpH [b3735] and atpF [b3736] and atpE [b3737] and atpB [b3738] and atpI [b3739]) | -
Gamma-butyrobetainyl-CoA: carnitine CoA transferase | Gamma-butyrobetainyl-CoA + L-Carnitine <-> L-Carnitinyl-CoA + Gamma-butyrobetaine | cytosol | 2.8.3.21 | caiB [b0038] | -
Carnitine-CoA racemase | L-Carnitinyl-CoA <-> D-carnitinyl-CoA | cytosol | 5.1.1 | caiD [b0036] | -
Crotonobetainyl-CoA: carnitine CoA transferase | L-Carnitine + Crotonobetainyl-CoA <-> L-Carnitinyl-CoA + Crotonobetaine | cytosol | 2.8.3.21 | caiB [b0038] | -
Carnityl-CoA dehydratse | L-Carnitinyl-CoA <-> Crotonobetainyl-CoA + H2O | cytosol | 4.2.1.149 | caiD [b0036] | -
Crotonobetaine-CoA Ligase | ATP C10H12N5O13P3 + CoA + Crotonobetaine -> ADP C10H12N5O10P2 + Crotonobetainyl-CoA + Phosphate | cytosol | - | caiC [b0037] | -
Carnitine-CoA Ligase | ATP C10H12N5O13P3 + CoA + L-Carnitine -> ADP C10H12N5O10P2 + L-Carnitinyl-CoA + Phosphate | cytosol | - | caiC [b0037] | -
D-Carnitine-CoA Ligase | ATP C10H12N5O13P3 + CoA + D-Carnitine -> ADP C10H12N5O10P2 + D-carnitinyl-CoA + Phosphate | cytosol | - | caiC [b0037] | -
Cytochrome oxidase bd (ubiquinol-8: 2 protons) (periplasm) | 2 H+ [cytosol] + 0.5 O2 [cytosol] + Ubiquinol-8 [cytosol] -> H2O [cytosol] + 2 H+ [periplasm] + Ubiquinone-8 [cytosol] | several | - | (cydA [b0733] and cydB [b0734]) or (appC [b0978] and appB [b0979]) | -
Cytochrome oxidase bo3 (ubiquinol-8: 4 protons) (periplasm) | 4 H+ [cytosol] + 0.5 O2 [cytosol] + Ubiquinol-8 [cytosol] -> H2O [cytosol] + 4 H+ [periplasm] + Ubiquinone-8 [cytosol] | several | - | cyoD [b0429] and cyoC [b0430] and cyoB [b0431] and cyoA [b0432] | -
Formate dehydrogenase (quinone-8) (periplasm) | Formate [periplasm] + 2 H+ [cytosol] + Ubiquinone-8 [cytosol] -> CO2 [periplasm] + H+ [periplasm] + Ubiquinol-8 [cytosol] | several | - | (fdnG [b1474] and fdnH [b1475] and fdnI [b1476]) or (fdoI [b3892] and fdoH [b3893] and fdoG [b3894]) | -
Glycerol-3-phosphate dehydrogenase (ubiquinone-8) | Glycerol 3-phosphate + Ubiquinone-8 -> Dihydroxyacetone phosphate + Ubiquinol-8 | cytosol | - | glpD [b3426] or (glpA [b2241] and glpB [b2242] and glpC [b2243]) | -
Glycerol-3-phosphate dehydrogenase (demethylmenaquinone-8) | 2-Demethylmenaquinone 8 + Glycerol 3-phosphate -> 2-Demethylmenaquinol 8 + Dihydroxyacetone phosphate | cytosol | 1.1.99.5 | glpA [b2241] and glpB [b2242] and glpC [b2243] | -
Glucose dehydrogenase (ubiquinone-8 as acceptor) (periplasm) | D-Glucose [periplasm] + H2O [periplasm] + Ubiquinone-8 [cytosol] -> D-Gluconate [periplasm] + H+ [periplasm] + Ubiquinol-8 [cytosol] | several | - | gcd [b0124] or yliI [b0837] | -
Hydrogenase (ubiquinone-8: 2 protons) (periplasm) | Hydrogen [cytosol] + 2 H+ [cytosol] + Ubiquinone-8 [cytosol] -> 2 H+ [periplasm] + Ubiquinol-8 [cytosol] | several | - | (hyaA [b0972] and hyaB [b0973] and hyaC [b0974]) or (hybC [b2994] and hybB [b2995] and hybA [b2996] and hybO [b2997]) or (hycG [b2719] and hycF [b2720] and hycE [b2721] and hycD [b2722] and hycC [b2723] and hycB [b2724]) | -
Hydrogenase (Demethylmenaquinone-8: 2 protons) (periplasm) | 2-Demethylmenaquinone 8 [cytosol] + Hydrogen [cytosol] + 2 H+ [cytosol] -> 2-Demethylmenaquinol 8 [cytosol] + 2 H+ [periplasm] | several | 1.18.99.1 | (hyaA [b0972] and hyaB [b0973] and hyaC [b0974]) or (hybC [b2994] and hybB [b2995] and hybA [b2996] and hybO [b2997]) | -
L-Lactate dehydrogenase (ubiquinone) | L-Lactate + Ubiquinone-8 -> Pyruvate + Ubiquinol-8 | cytosol | 1.1.2.3 | lldD [b3605] or (ykgE [b0306] and ykgF [b0307] and ykgG [b0308]) | -
Pyruvate oxidase | H2O + Pyruvate + Ubiquinone-8 -> Acetate + CO2 + Ubiquinol-8 | cytosol | - | poxB [b0871] | -
D-lactate dehydrogenase | D-Lactate + Ubiquinone-8 -> Pyruvate + Ubiquinol-8 | cytosol | - | dld [b2133] | -
NADH dehydrogenase (ubiquinone-8 & 3 protons) (periplasm) | 4 H+ [cytosol] + NADH [cytosol] + Ubiquinone-8 [cytosol] -> 3 H+ [periplasm] + NAD+ [cytosol] + Ubiquinol-8 [cytosol] | several | 1.6.5.3 | nuoN [b2276] and nuoM [b2277] and nuoL [b2278] and nuoK [b2279] and nuoJ [b2280] and nuoI [b2281] and nuoH [b2282] and nuoG [b2283] and nuoF [b2284] and nuoE [b2285] and nuoC [b2286] and nuoB [b2287] and nuoA [b2288] | -
NADH dehydrogenase (demethylmenaquinone-8 & 3 protons) (periplasm) | 2-Demethylmenaquinone 8 [cytosol] + 4 H+ [cytosol] + NADH [cytosol] -> 2-Demethylmenaquinol 8 [cytosol] + 3 H+ [periplasm] + NAD+ [cytosol] | several | 1.6.5.3 | nuoN [b2276] and nuoM [b2277] and nuoL [b2278] and nuoK [b2279] and nuoJ [b2280] and nuoI [b2281] and nuoH [b2282] and nuoG [b2283] and nuoF [b2284] and nuoE [b2285] and nuoC [b2286] and nuoB [b2287] and nuoA [b2288] | -
NAD transhydrogenase | NAD+ + NADPH -> NADH + NADP+ | cytosol | 1.6.1.1, 1.6.1.2, 1.6.1.3 | sthA [b3962] or (pntB [b1602] and pntA [b1603]) | -
Nitrate reductase (Ubiquinol-8) (periplasm) | 2 H+ [cytosol] + Nitrate [cytosol] + Ubiquinol-8 [cytosol] -> H2O [cytosol] + 2 H+ [periplasm] + Nitrite [cytosol] + Ubiquinone-8 [cytosol] | several | - | (narG [b1224] and narH [b1225] and narJ [b1226] and narI [b1227]) or (narV [b1465] and narW [b1466] and narY [b1467] and narZ [b1468]) | -
Polyphosphate kinase | ATP C10H12N5O13P3 + Diphosphate <-> ADP C10H12N5O10P2 + Inorganic triphosphate | cytosol | - | ppk [b2501] | -
Polyphosphate kinase | ATP C10H12N5O13P3 + Phosphate <-> ADP C10H12N5O10P2 + Diphosphate | cytosol | - | ppk [b2501] | -
Succinate dehydrogenase (irreversible) | Ubiquinone-8 + Succinate -> Fumarate + Ubiquinol-8 | cytosol | - | sdhC [b0721] and sdhD [b0722] and sdhA [b0723] and sdhB [b0724] | -
Thioredoxin reductase (NADPH) | H+ + NADPH + Oxidized thioredoxin -> NADP+ + Reduced thioredoxin | cytosol | 1.6.4.5, 1.8.1.9 | (trxB [b0888] and trxC [b2582]) or (trxB [b0888] and trxA [b3781]) | -
Formate Dehydrogenase (menaquinone-8) (periplasm) | Formate [periplasm] + 2 H+ [cytosol] + Menaquinone 8 [cytosol] -> CO2 [periplasm] + H+ [periplasm] + Menaquinol 8 [cytosol] | several | - | (fdnG [b1474] and fdnH [b1475] and fdnI [b1476]) or (fdoI [b3892] and fdoH [b3893] and fdoG [b3894]) | -
Nitrate reductase (Menaquinol-8) (periplasm) | 2 H+ [cytosol] + Menaquinol 8 [cytosol] + Nitrate [cytosol] -> H2O [cytosol] + 2 H+ [periplasm] + Menaquinone 8 [cytosol] + Nitrite [cytosol] | several | - | (narG [b1224] and narH [b1225] and narJ [b1226] and narI [b1227]) or (narV [b1465] and narW [b1466] and narY [b1467] and narZ [b1468]) | -
Glycerol-3-phosphate dehydrogenase (menaquinone-8) | Glycerol 3-phosphate + Menaquinone 8 -> Dihydroxyacetone phosphate + Menaquinol 8 | cytosol | - | glpA [b2241] and glpB [b2242] and glpC [b2243] | -
Hydrogenase (menaquinone8: 2 protons) (periplasm) | Hydrogen [cytosol] + 2 H+ [cytosol] + Menaquinone 8 [cytosol] -> 2 H+ [periplasm] + Menaquinol 8 [cytosol] | several | - | (hyaA [b0972] and hyaB [b0973] and hyaC [b0974]) or (hybC [b2994] and hybB [b2995] and hybA [b2996] and hybO [b2997]) | -
L-Lactate dehydrogenase (menaquinone) | L-Lactate + Menaquinone 8 -> Menaquinol 8 + Pyruvate | cytosol | 1.1.2.3 | lldD [b3605] or (ykgE [b0306] and ykgF [b0307] and ykgG [b0308]) | -
NADH dehydrogenase (menaquinone-8 & 3 protons) (periplasm) | 4 H+ [cytosol] + Menaquinone 8 [cytosol] + NADH [cytosol] -> 3 H+ [periplasm] + Menaquinol 8 [cytosol] + NAD+ [cytosol] | several | 1.6.5.3 | nuoN [b2276] and nuoM [b2277] and nuoL [b2278] and nuoK [b2279] and nuoJ [b2280] and nuoI [b2281] and nuoH [b2282] and nuoG [b2283] and nuoF [b2284] and nuoE [b2285] and nuoC [b2286] and nuoB [b2287] and nuoA [b2288] | -

Genes: atpC, atpD, atpG, atpA, atpH, atpF, atpE, atpB, atpI, caiB, caiC, caiD, cydA, cydB, appC, appB, cyoD, cyoC, cyoB, cyoA, fdnG, fdnH, fdnI, fdoI, fdoH, fdoG, glpD, glpA, glpB, glpC, gcd, yliI, hyaA, hyaB, hyaC, hybC, hybB, hybA, hybO, hycG, hycF, hycE, hycD, hycC, hycB, lldD, ykgE, ykgF, ykgG, dld, nuoN, nuoM, nuoL, nuoK, nuoJ, nuoI, nuoH, nuoG, nuoF, nuoE, nuoC, nuoB, nuoA, sthA, pntB, pntA, narG, narH, narJ, narI, narV, narW, narY, narZ, poxB, ppk, sdhC, sdhD, sdhA, sdhB, trxB, trxC, trxA